iMM904SL (BioSystemsUM/MEWpy): Alternate Carbon Metabolism
Organism: Saccharomyces cerevisiae S288C
38 reactions and 55 genes.
The model file names no subsystems; reactions are grouped by the subsystem or pathway that their identifiers have in BiGG, VMH, KEGG or MetaCyc, so a group may be only a fragment of its pathway.

reaction | equation | compartment | EC | gene rule | PMID
DRBK: Deoxyribokinase | Deoxyribose + ATP -> 2 Deoxy D ribose 5 phosphate + ADP + H | cytoplasm | 2.7.1.15 | RBK1 [YCR036W] | -
2DOXG6PP: 2 deoxyglucose 6 phosphatase | H2O + 2 Deoxy D glucose 6 phosphate -> Phosphate + 2 Deoxy D glucose | cytoplasm | 3.1.3.68 | DOG1 [YHR044C] or DOG2 [YHR043C] | -
LCADi: Lactaldehyde dehydrogenase | H2O + L Lactaldehyde + Nicotinamide adenine dinucleotide -> Nicotinamide adenine dinucleotide reduced + L Lactate + 2 H | cytoplasm | 1.2.1.21 | - | -
GALS3: A-galactosidase (melibiose) | Melibiose + H2O -> D Glucose + D Galactose | cytoplasm | 3.2.1.22 | YBR184W | -
UGLT: UDPglucose--hexose-1-phosphate uridylyltransferase | alpha D Galactose 1 phosphate + UDPglucose <-> UDPgalactose + D Glucose 1 phosphate | cytoplasm | 2.7.7.12 | GAL7 [YBR018C] | -
PGMT: Phosphoglucomutase | D Glucose 1 phosphate <-> D Glucose 6 phosphate | cytoplasm | 5.4.2.2 | PGM1 [YKL127W] or PGM2 [YMR105C] | -
TRE6PS: Alpha,alpha-trehalose-phosphate synthase (UDP-forming) | D Glucose 6 phosphate + UDPglucose -> alpha alpha Trehalose 6 phosphate + UDP + H | cytoplasm | 2.4.1.15 | ((TPS1 [YBR126C] and TPS2 [YDR074W]) and TSL1 [YML100W]) or ((TPS1 [YBR126C] and TPS2 [YDR074W]) and TPS3 [YMR261C]) | -
TRE6PP: Trehalose-phosphatase | alpha alpha Trehalose 6 phosphate + H2O -> Phosphate + Trehalose | cytoplasm | 3.1.3.12 | ((TPS1 [YBR126C] and TPS2 [YDR074W]) and TSL1 [YML100W]) or ((TPS1 [YBR126C] and TPS2 [YDR074W]) and TPS3 [YMR261C]) | -
TREH: Alpha,alpha-trehalase | H2O + Trehalose -> 2 D Glucose | cytoplasm | 3.2.1.28 | NTH1 [YDR001C] or NTH2 [YBR001C] | -
UDPG4E: UDPglucose 4-epimerase | UDPglucose <-> UDPgalactose | cytoplasm | 5.1.3.2 | GAL10 [YBR019C] | -
GLYGS: Glycogen  starch  synthase | UDPglucose + H2O -> UDP + 1 4 alpha D Glucosyl n + H | cytoplasm | 2.4.1.11 | (((GLG1 [YKR058W] and GSY1 [YFR015C]) or (GLG2 [YJL137C] and GSY1 [YFR015C])) or (GLG1 [YKR058W] and GSY2 [YLR258W])) or (GLG2 [YJL137C] and GSY2 [YLR258W]) | -
GBEZ: 1 4 alpha glucan branching enzyme | 1 4 alpha D Glucosyl n -> glycogen + H2O | cytoplasm | 2.4.1.18 | GLC3 [YEL011W] | -
GLCGSD: Glucan 1 4 alpha glucosidase | glycogen + H2O -> D Glucose | cytoplasm | 3.2.1.3 | GDB1 [YPR184W] | -
ACALDCD: Acetaldehyde condensation | 2 Acetaldehyde -> R Acetoin | cytoplasm | - | (PDC1 [YLR044C] or PDC6 [YGR087C]) or PDC5 [YLR134W] | -
GLCS2: Glycogen synthase  UDPGlc | UDPglucose -> glycogen + UDP + H | cytoplasm | 2.4.1.11 | (((GLG1 [YKR058W] and GSY2 [YLR258W]) or (GLG1 [YKR058W] and GSY1 [YFR015C])) or (GLG2 [YJL137C] and GSY1 [YFR015C])) or (GLG2 [YJL137C] and GSY2 [YLR258W]) | -
16GS: 1 6 beta glucan synthase | UDPglucose -> UDP + 1 6 beta D Glucan + H | cytoplasm | - | KRE6 [YPR159W] or SKN1 [YGR143W] | -
G6PDA: Glucosamine-6-phosphate deaminase | D Glucosamine 6 phosphate + H2O -> Ammonium + D Fructose 6 phosphate | cytoplasm | 3.5.99.6 | - | -
MAN6PI: Mannose-6-phosphate isomerase | D Mannose 6 phosphate <-> D Fructose 6 phosphate | cytoplasm | 5.3.1.8 | PMI40 [YER003C] | -
HEX7: Hexokinase (D-fructose:ATP) | ATP + D Fructose -> D Fructose 6 phosphate + ADP + H | cytoplasm | 2.7.1.1 | HXK1 [YFR053C] or HXK2 [YGL253W] | -
HEX4: Hexokinase (D-mannose:ATP) | D Mannose + ATP -> ADP + H + D Mannose 6 phosphate | cytoplasm | 2.7.1.7 | HXK1 [YFR053C] or HXK2 [YGL253W] | -
PMANM: Phosphomannomutase | D Mannose 1 phosphate <-> D Mannose 6 phosphate | cytoplasm | 5.4.2.8 | SEC53 [YFL045C] | -
PFK_2: Phosphofructokinase | ATP + D Tagatose 6 phosphate -> ADP + H + D Tagatose 1 6 biphosphate | cytoplasm | 2.7.1.11 | PFK1 [YGR240C] and PFK2 [YMR205C] | -
XYLK: Xylulokinase | D Xylulose + ATP -> ADP + D Xylulose 5 phosphate + H | cytoplasm | 2.7.1.17 | XKS1 [YGR194C] | -
PPM: Phosphopentomutase | alpha D Ribose 1 phosphate <-> alpha D Ribose 5 phosphate | cytoplasm | 5.4.2.7 | PGM1 [YKL127W] or PGM2 [YMR105C] | -
SBTD_L: L sorbitol dehydrogenase  L sorbose producing | L Sorbitol + Nicotinamide adenine dinucleotide -> Nicotinamide adenine dinucleotide reduced + L Sorbose + H | cytoplasm | 1.1.1.14 | SOR1 [YJR159W] | -
ADNUC: Adenosine hydrolase | H2O + Adenosine -> D Ribose + Adenine | cytoplasm | 3.2.2.8 | URH1 [YDR400W] | -
RBK: Ribokinase | D Ribose + ATP -> alpha D Ribose 5 phosphate + ADP + H | cytoplasm | 2.7.1.15 | RBK1 [YCR036W] | -
13GS: 1 3 beta glucan synthase | UDPglucose -> 1 3 beta D Glucan + UDP + H | cytoplasm | 2.4.1.34 | (((((((((((((((ELO2 [YCR034W] and GSC2 [YGR032W]) and GAS2 [YLR343W]) or ((ELO2 [YCR034W] and GSC2 [YGR032W]) and GAS3 [YMR215W])) or ((ELO2 [YCR034W] and FKS3 [YMR306W]) and GAS3 [YMR215W])) or ((ELO2 [YCR034W] and FKS1 [YLR342W]) and GAS4 [YOL132W])) or ((ELO2 [YCR034W] and FKS3 [YMR306W]) and GAS4 [YOL132W])) or ((ELO2 [YCR034W] and GSC2 [YGR032W]) and GAS5 [YOL030W])) or ((ELO2 [YCR034W] and FKS1 [YLR342W]) and GAS5 [YOL030W])) or ((ELO2 [YCR034W] and FKS3 [YMR306W]) and GAS5 [YOL030W])) or ((ELO2 [YCR034W] and FKS1 [YLR342W]) and GAS2 [YLR343W])) or ((ELO2 [YCR034W] and FKS3 [YMR306W]) and GAS2 [YLR343W])) or ((ELO2 [YCR034W] and GSC2 [YGR032W]) and GAS4 [YOL132W])) or ((ELO2 [YCR034W] and FKS1 [YLR342W]) and GAS3 [YMR215W])) or ((ELO2 [YCR034W] and GSC2 [YGR032W]) and GAS1 [YMR307W])) or ((ELO2 [YCR034W] and FKS1 [YLR342W]) and GAS1 [YMR307W])) or ((ELO2 [YCR034W] and FKS3 [YMR306W]) and GAS1 [YMR307W]) | -
GLCGSDv: Glucan 1 4 alpha glucosidase  vacuole | glycogen + H2O -> D Glucose | vacuole | 3.2.1.3 | SGA1 [YIL099W] | -
EPGALURSe: Endopolygalacturonase  extracellular | H2O + Pectin -> D Galacturonate | extracellular | - | PGU1 [YJR153W] | -
ALDD2x: Aldehyde dehydrogenase (acetaldehyde, NAD) | H2O + Nicotinamide adenine dinucleotide + Acetaldehyde -> Nicotinamide adenine dinucleotide reduced + Acetate + 2 H | cytoplasm | 1.2.1.4 | ALD6 [YPL061W] | -
ALDD2y: Aldehyde dehydrogenase (acetaldehyde, NADP) | H2O + Nicotinamide adenine dinucleotide phosphate + Acetaldehyde -> Nicotinamide adenine dinucleotide phosphate reduced + Acetate + 2 H | cytoplasm | 1.2.1.4 | ALD6 [YPL061W] | -
FRUK: Fructose-1-phosphate kinase | D Fructose 1 phosphate + ATP -> ADP + D Fructose 1 6 bisphosphate + H | cytoplasm | 2.7.1.56 | - | -
TREHv: Alpha alpha trehalase  vacuolar | Trehalose + H2O -> 2 D Glucose | vacuole | 3.2.1.28 | ATH1 [YPR026W] | -
D_LACDcm: D lactate dehydrogenase  cytosolicmitochondrial | D Lactate [cytoplasm] + 2 Ferricytochrome c [mitochondrion] -> 2 Ferrocytochrome c [mitochondrion] + Pyruvate [cytoplasm] | several | 1.1.2.4 | (((CYC1 [YJR048W] and DLD1 [YDL174C]) or (CYC7 [YEL039C] and DLD1 [YDL174C])) or (CYC1 [YJR048W] and DLD3 [YEL071W])) or (CYC7 [YEL039C] and DLD3 [YEL071W]) | -
TAUDO: Taurine dioxygenase | Taurine + O2 + 2 Oxoglutarate -> Succinate + Sulfite + CO2 + H + Aminoacetaldehyde | cytoplasm | 1.14.11.17 | JLP1 [YLL057C] | -
G3PT: Glycerol-3-phosphatase | Glycerol 3 phosphate + H2O -> Phosphate + Glycerol | cytoplasm | 3.1.3.2, 3.1.3.21 | GPP2 [YER062C] or GPP1 [YIL053W] | -
GLYK: Glycerol kinase | ATP + Glycerol -> Glycerol 3 phosphate + ADP + H | cytoplasm | 2.7.1.30 | GUT1 [YHL032C] | -